767031.3 (emmamglass/PATHGENN): Reactions with no subsystem
Organism: Prevotella denticola F0289
77 reactions and 90 genes.
Gene identifiers with a prefix, such as pfus:ADJ77_02985, appear to be sequence matches in KEGG and can belong to other species.

1. ATP:N-acetyl-D-glucosamine 1-phosphotransferase (rxn15882_c), EC 2.7.1.162
   ATP + N-Acetyl-beta-D-glucosamine ⇌ ADP + H+ + 2-acetamido-2-deoxy-1-O-phosphonato-alpha-D-glucopyranose  (cytosol)
   Genes: pfus:ADJ77_02985 or neo:CYG48_15155

2. ATP:N-acetyl-D-hexosamine 1-phosphotransferase (rxn15880_c), EC 2.7.1.162
   N-Acetyl-D-hexosamine + ATP ⇌ 2-acetamido-2-deoxy-1-O-phosphonato-alpha-D-glucopyranose + ADP + H+  (cytosol)
   Genes: arca:HC352_08700

3. O3-Acetyl-L-serine acetate-lyase (adding hydrogen sulfide) (rxn33241_c), EC 2.5.1.47, 2.5.1.49
   H2S2O3 + O-Acetyl-L-serine + trdrd ⇌ Acetate + Sulfite + L-Cysteine + trdox + H+  (cytosol)
   Genes: pdn:HMPREF9137_0235 or pdn:HMPREF9137_0236 or pfla:Pflav_073950

4. acetate:[acyl-carrier-protein] ligase (AMP-forming) (rxn16317_c), EC 6.2.1.35
   ATP + Acetate + ACP → PPi + AMP + H+ + Acetyl-ACP  (cytosol)

5. Hydrogen Sulfide Nadp Oxidoreductase (rxn31408_c)
   3 H2O + NADP + H2S ⇌ NADPH + 5 H+ + Sulfite  (cytosol)
   Genes: nbl:GJV52_11805 or rpc:RPC_0660

6. thiazole phosphate synthesis (rxn09310_c)
   ATP + L-Tyrosine + L-Cysteine + 1-deoxy-D-xylulose5-phosphate → 4-Hydroxy-benzylalcohol + H2O + CO2 + PPi + AMP + L-Alanine + 2 H+ + 4-Methyl-5--2-phosphoethyl-thiazole  (cytosol)

7. N-Acetylmuramoyl-Ala amidohydrolase (rxn02875_c), EC 3.5.1.28
   N-Acetylmuramoyl-Ala + H2O ⇌ N-Acetyl-D-muramoate + L-Alanine  (cytosol)
   Genes: aso:SFBmNL_00249 or lys:LBYS11_15145 or pdn:HMPREF9137_2497 or stj:SALIVA_1009 or kzo:NCTC404_02059 or afla:FHG64_01435

8. Protein biosynthesis (protein_rxn)
   0.5 L-Alanine + 0.25 L-Arginine + 0.5 L-Asparagine + 0.5 L-Aspartate + 0.05 L-Cysteine + 0.25 L-Glutamine + 0.5 L-Glutamate + 0.5 Glycine + 0.05 L-Histidine + 0.5 L-Isoleucine + 0.5 L-Leucine + 0.5 L-Lysine + 0.25 L-Methionine + 0.5 L-Phenylalanine + 0.25 L-Proline + 0.5 L-Serine + 0.5 L-Threonine + 0.05 L-Tryptophan + 0.25 L-Tyrosine + 0.5 L-Valine + H2O + 20 ATP → Protein biosynthesis + 20 ADP + 20 Phosphate  (cytosol)

9. Biomass Reaction (biomass_GmNeg)
   0.4 Protein biosynthesis + 0.15 RNA transcription + 0.05 DNA replication + 0.05 Lipid + 0.2 Cofactor Pool + 20 H2O + 20 ATP → Biomass + 20 ADP + 20 Phosphate  (cytosol)

10. 4-hydroxy-benzyl-alcohol dehydrogenase (rxn12239_c)
   4-Hydroxy-benzylalcohol + NAD → p-Hydroxybenzaldehyde + NADH + H+  (cytosol)

11. 4-(phosphonooxy)threonine:NAD oxidoreductase (rxn11663_c), EC 1.1.1.262
   NAD + 4-(Phosphonooxy)-threonine → NADH + CO2 + 3-Amino-2-oxopropyl phosphate  (cytosol)
   Genes: rhj:HZY79_12550 or pdn:HMPREF9137_1510

12. [enzyme]-S-sulfanylcysteine:tRNA-uridine sulfurtransferase(ATP-hydrolysing) (rxn14132_c), EC 2.8.1.4
   tRNA uridine + C15812 + ATP ⇌ tRNA containing s2U + PPi + C15811 + AMP  (cytosol)
   Genes: bth:BT_0155

13. Fructokinase (rxn33497_c), EC 2.7.1.1, 2.7.1.4
   ATP + D-Fructose ⇌ ADP + H+ + D-fructose-6-phosphate  (cytosol)
   Genes: pdn:HMPREF9137_0678 or pdn:HMPREF9137_0674

14. Pled (rxn26310_c), EC 2.7.7.65
   2 GTP ⇌ cdiGMP + 2 PPi + 2 H+  (cytosol)
   Genes: pek:FFJ24_001360 or pseg:D3H65_14115 or sbx:CA265_01480 or gsb:GSUB_10625 or tjr:TherJR_1765 or acaa:ACAN_0617 or tam:Theam_0166

15. Phosphodiesterase (Misleading) (rxn26073_c), EC 3.1.4.52
   H2O + cdiGMP ⇌ 5'-Phosphoguanylyl(3'->5')guanosine + H+  (cytosol)
   Genes: van:VAA_03252

16. Alpha-Amylase, Amy3, Putative / 1,4-Alpha-D-Glucan Glucanohydrolase, Putative (rxn31228_c), EC 3.2.1.1
   Starch ⇌ Dextrin  (cytosol)
   Genes: arv:C7N77_07575 or pdn:HMPREF9137_0727 or pdn:HMPREF9137_0735 or pdn:HMPREF9137_1481 or pdn:HMPREF9137_0421 or gct:GC56T3_2854 or pdn:HMPREF9137_1000

17. tRNA-guanine:queuine tRNA-ribosyltransferase (rxn06485_c), EC 2.4.2.29
   Base Q + tRNA guanine ⇌ tRNA queuine + Guanine  (cytosol)
   Genes: psf:PSE_3210 or pdn:HMPREF9137_1405

18. dTDPglucose 4-epimerase (rxn32605_c), EC 5.1.3.2
   dTDPglucose ⇌ dTDP-galactose  (cytosol)
   Genes: bvs:BARVI_07710 or pdn:HMPREF9137_2369 or bic:LMTR13_10810

19. R05617_c (rxn31476_c)
   14 Farnesylfarnesylgeraniol + 37 1-4-Dihydroxy-2-naphthoate ⇌ 47 2dmmq7 + 27 CO2 + 14 PPi + 135 H+  (cytosol)
   Genes: pdn:HMPREF9137_0214

20. Dihydrolipoamide Dehydrogenase (rxn38078_c), EC 1.8.1.4
   Dihydrolipoamide + NAD ⇌ NADH + H+ + Lipoamide  (cytosol)
   Genes: pdn:HMPREF9137_2189

21. 3-Methyl-2-Oxobutanoate:Lipoamide Oxidoreductase(Decarboxylating And Acceptor-2-Methylpropanoylating) (rxn30541_c), EC 1.2.4.4
   3-Methyl-2-oxobutanoate + Lipoamide + H+ → S-(2-Methylpropionyl)-dihydrolipoamide + CO2  (cytosol)
   Genes: stq:Spith_2022

22. 2-oxoisovalerate dehydrogenase, putative / 3-methyl-2-oxobutanoate dehydrogenase, putative / branched-chain alpha-keto acid dehydrogenase E1 alpha subunit, putative (rxn31250_c), EC 1.2.4.4
   2-Oxo-3-methylvalerate + H+ + Lipoamide ⇌ S-(2-Methylbutanoyl)-dihydrolipoamide + CO2  (cytosol)
   Genes: stq:Spith_2022

23. 3'(2'),5'-BISPHOSPHATE-NUCLEOTIDASE-RXN (rxn32810_c), EC 3.1.3.7
   Adenosine 3-5-bisphosphate + H2O → Phosphate + AMP  (cytosol)
   Genes: kst:KSMBR1_2007 or dal:Dalk_2742 or pdn:HMPREF9137_1071

24. Histidinol dehydrogenase (rxn28381_c), EC 1.1.1.23
   H2O + 2 NAD + L-Histidinol ⇌ 2 NADH + 3 H+ + L-Histidine  (cytosol)
   Genes: tpi:TREPR_3204

25. 1.3.1.10-RXN (rxn37889_c), EC 1.3.1.104, 1.3.1.39
   Acyl-[acyl-carrier protein] + NADP ⇌ trans-2,3-Dehydroacyl-[acyl-carrier protein] + NADPH + H+  (cytosol)
   Genes: pdn:HMPREF9137_0362

26. CTP:tRNA cytidylyltransferase (rxn16221_c), EC 2.7.7.72
   tRNA with a 3' cytidine + CTP ⇌ tRNA with a 3' CC + PPi + H+  (cytosol)
   Genes: fjo:Fjoh_4906

27. ATP:tRNA adenylyltransferase (rxn16223_c), EC 2.7.7.72
   tRNA with a 3' CC + ATP ⇌ tRNA with a 3' CCA end + PPi + H+  (cytosol)
   Genes: fjo:Fjoh_4906

28. 2-oxoglutarate synthase (rxn31312_c), EC 1.2.7.3
   CO2 + H+ + Succinyl-CoA + Reducedferredoxin ⇌ CoA + 2-Oxoglutarate + Oxidizedferredoxin  (cytosol)
   Genes: pdn:HMPREF9137_1429 or pdn:HMPREF9137_1430 or pdn:HMPREF9137_0542 or pdn:HMPREF9137_0543 or pdn:HMPREF9137_1431 or pdn:HMPREF9137_1432

29. (FeFe)-hydrogenase (rxn35454_c), EC 1.12.7.2, 1.12.99.-
   2 H+ + 2 Reducedferredoxin ⇌ H2 + 2 Oxidizedferredoxin  (cytosol)
   Genes: mfo:Metfor_0144 or atm:ANT_22050

30. Cyanoglycoside glucohydrolase (rxn32425_c), EC 3.2.1.21
   Cyanoglycoside + H2O ⇌ Cyanohydrin + D-Glucose  (cytosol)
   Genes: pary:A4V02_09075 or pdn:HMPREF9137_1998

31. B-Galactosidase (rxn29965_c), EC 3.2.1.108, 3.2.1.23
   Galactose + D-Glucose → LACT + H2O  (cytosol)
   Genes: pdn:HMPREF9137_0566 or lrs:PX52LOC_03356 or fmg:HYN48_03960 or pdn:HMPREF9137_1735 or alus:STSP2_02529 or lpy:FIV34_05665 or pdn:HMPREF9137_2183

32. rxn03282 (rxn03282_c), EC 1.1.1.1
   5beta-Cholestane-3alpha,7alpha,26-triol + NAD ⇌ 3alpha,7alpha-Dihydroxy-5beta-cholestan-26-al + NADH + H+  (cytosol)
   Genes: lli:uc509_1501

33. UDP-glucose:ditrans,octacis-undecaprenyl-phosphate glucose phosphotransferase (rxn16485_c), EC 2.7.8.31
   (2Z,6Z,10Z,14Z,18Z,22Z,26Z,30Z,34E,38E)-3,7,11,15,19,23,27,31,35,39,43-undecamethyltetratetraconta-2,6,10,14,18,22,26,30,34,38,42-undecaen-1-yl phosphate + UDP-glucose ⇌ alpha-D-Glucopyranosyl-diphospho-ditrans,octacis-undecaprenol + UMP  (cytosol)
   Genes: bxy:BXY_01710 or bbt:BBta_1068

34. Purine-Nucleoside:Phosphate Ribosyltransferase (rxn01684_c), EC 2.4.2.1
   Purine + Ribose 1-phosphate → Nebularine + Phosphate  (cytosol)
   Genes: pdn:HMPREF9137_1194

35. Nicotinate Nucleotide Pyrophosphate Phosphoribosyltransferase Carboxylating (rxn31437_c)
   3 Quinolinate + H+ + 5 PRPP → 13 CO + 6 PPi + 3 Nicotinate ribonucleotide  (cytosol)
   Genes: pdn:HMPREF9137_0206

36. UDP-N-acetyl-D-glucosamine:protein-O-beta-N-acetyl-D-glucosaminyl transferase (rxn16520_c), EC 2.4.1.255
   [Protein]-L-serine + UDP-N-acetylglucosamine ⇌ [Protein]-3-O-(N-acetyl-D-glucosaminyl)-L-serine + UDP  (cytosol)
   Genes: mana:MAMMFC1_02625 or odi:ODI_R2116

37. Udp Glucose Nad 6 Oxidoreductase (rxn31394_c)
   H2O + NAD + UDP-glucose → NADH + 4 H+ + UDPglucuronate  (cytosol)
   Genes: pdn:HMPREF9137_1465

38. Alpha-D-Glucuronate:N-Acetyl-Beta-D-Galactosaminyl-(1->4)-Beta-D-Glucuronosyl-Proteoglycan 3-Beta-Glucuronosyltransferase (rxn07241_c), EC 2.4.1.226
   N-Acetyl-beta-D-galactosaminyl-(1->4)-beta-D- glucuronosylproteoglycan + UDPglucuronate ⇌ beta-D-Glucuronosyl-(1->3)-N-acetyl-beta-D-galactosaminyl-(1->4)- beta-D-glucuronosylproteoglycan + UDP  (cytosol)
   Genes: this:HZT40_01845 or fbl:Fbal_0446 or pmu:PM0775

39. Monocarboxylic acid amide amidohydrolase (rxn06522_c), EC 3.5.1.4
   Monocarboxylic acid amide + H2O ⇌ Carboxylic acid + NH3  (cytosol)
   Genes: lagg:B0E33_10030

40. Cellobiose 2-epimerase (rxn15206_c), EC 5.1.3.11
   beta-Cellobiose ⇌ D-Glucosyl-D-mannose  (cytosol)
   Genes: pdn:HMPREF9137_1953

41. Udp-N-Acetyl-D-Galactosamine:D-Glucuronyl-N-Acetyl-1,3-Beta-D-Galactosaminylproteoglycan Beta-1,4-N-Acetylgalactosaminyltransferase (rxn06741_c), EC 2.4.1.175
   D-Glucuronyl-N-acetyl-1,3-beta-D-galactosaminylproteoglycan + UDP-N-acetyl-D-galactosamine ⇌ N-Acetyl-beta-D-galactosaminyl-1,4-beta-D-glucuronyl-N-acetyl-1,3- beta-D-galactosaminylproteoglycan + UDP  (cytosol)
   Genes: this:HZT40_01845 or fbl:Fbal_0446 or pmu:PM0775

42. Protein N6 Octanoyl Lysine Sulfur Sulfurtransferase (rxn31528_c)
   2 S + Protein N6-(octanoyl)lysine + S-Adenosyl-L-methionine ⇌ Protein N6-(lipoyl)lysine + L-Methionine + H+ + 5'-Deoxyadenosine  (cytosol)
   Genes: pdn:HMPREF9137_0254

43. Atp:L-Selenomethione S-Adenosyltransferase (rxn03264_c), EC 2.5.1.6
   H2O + ATP + Selenomethionine ⇌ Se-Adenosylselenomethionine + Phosphate + PPi + H+  (cytosol)
   Genes: pdn:HMPREF9137_0431

44. Melibiose Galactohydrolase (Glc-A) (rxn34775_c)
   H2O + Melibiose ⇌ Galactose + ALPHA-D-GLUCOSE  (cytosol)
   Genes: pdn:HMPREF9137_0438

45. 4-O-beta-D-mannopyranosyl-D-glucopyranose:phosphate alpha-D-mannosyltransferase (rxn16788_c), EC 2.4.1.281
   D-Mannose1-phosphate + ALPHA-D-GLUCOSE → (Glc)1 (Man)1 + Phosphate  (cytosol)
   Genes: pdn:HMPREF9137_1951 or stq:Spith_0081

46. Glycerol-3-Phosphate: Acyl-Coa Acyltransferase (16:0) (rxn10202_c), EC 2.3.1.15
   H+ + Glycerol-3-phosphate + Palmitoyl-CoA → 1-hexadecanoyl-sn-glycerol 3-phosphate + CoA  (cytosol)

47. palmitoyl-1-acylglycerol-3-phosphate O-acyltransferase (rxn10211_c), EC 2.3.1.51
   Palmitoyl-CoA + 1-hexadecanoyl-sn-glycerol 3-phosphate → 1,2-dihexadecanoyl-sn-glycerol 3-phosphate + CoA  (cytosol)

48. Phosphatidate phosphatase (n-C16:0) (rxn09065_c), EC 3.1.3.4
   H2O + 1,2-dihexadecanoyl-sn-glycerol 3-phosphate → Phosphate + H+ + 1,2-Diacyl-sn-glycerol dihexadecanoyl  (cytosol)

49. palmitoyl-UDP-glucosyltransferase (monoglucosyl) (rxn10280_c)
   1,2-Diacyl-sn-glycerol dihexadecanoyl + UDP-glucose → Monoglucosyl-1,2 dipalmitoylglycerol + UDP  (cytosol)

50. Lipid composition (lipid_rxn)
   0.005 Phosphatidylglycerophosphate ditetradecanoyl + 0.005 Phosphatidylglycerophosphate dihexadecanoyl + 0.005 Diglucosyl-1,2 dipalmitoylglycerol + 0.005 Diglucosyl-1,2 dimyristoylglycerol + 0.005 Phosphatidylglycerol dioctadecanoyl + 0.005 Monoglucosyl-1,2 dipalmitoylglycerol + 0.005 Monoglucosyl-1,2 dimyristoylglycerol → Lipid  (cytosol)

51. palmitoyl-UDP-glucosyltransferase (diglucosyl) (rxn10271_c)
   UDP-glucose + Monoglucosyl-1,2 dipalmitoylglycerol → UDP + Diglucosyl-1,2 dipalmitoylglycerol  (cytosol)

52. CDP-diacylglycerol synthetase (n-C16:0) (rxn08309_c), EC 2.7.7.41
   CTP + 1,2-dihexadecanoyl-sn-glycerol 3-phosphate → PPi + H+ + CDP-1,2-dihexadecanoylglycerol  (cytosol)

53. Phosphatidylglycerol synthase (n-C16:0) (rxn09111_c), EC 2.7.8.5
   CDP-1,2-dihexadecanoylglycerol + Glycerol-3-phosphate → CMP + Phosphatidylglycerophosphate dihexadecanoyl  (cytosol)

54. FA_Synth (rxn30666_c)
   H2O + 7 ATP + 14 NADPH + 8 Acetyl-CoA + 6 H+ → 14 NADP + 7 ADP + 7 Phosphate + 8 CoA + Palmitate  (cytosol)

55. Palmitate-[Acyl-Carrier-Protein] Ligase (rxn08016_c), EC 6.2.1.20
   ATP + Palmitate + ACP → Palmitoyl-ACP + PPi + AMP + 2 H+  (cytosol)

56. DNA replication (dna_rxn)
   dATP + 0.5 dCTP + TTP + 0.5 dGTP + 4 ATP + H2O → DNA replication + 4 ADP + 4 Phosphate + PPi  (cytosol)

57. glycerol-3-phosphate acyltransferase (C14:0) (rxn08547_c), EC 2.3.1.15
   Glycerol-3-phosphate + Myristoyl-ACP → ACP + 1-tetradecanoyl-sn-glycerol 3-phosphate  (cytosol)

58. 1-tetradecanoyl-sn-glycerol 3-phosphate O-acyltransferase (n-C14:0) (rxn08084_c), EC 2.3.1.51
   1-tetradecanoyl-sn-glycerol 3-phosphate + H+ + Myristoyl-ACP → 1,2-ditetradecanoyl-sn-glycerol 3-phosphate + ACP  (cytosol)

59. CDP-diacylglycerol synthetase (n-C14:0) (rxn08307_c), EC 2.7.7.41
   1,2-ditetradecanoyl-sn-glycerol 3-phosphate + CTP → CDP-1,2-ditetradecanoylglycerol + PPi + H+  (cytosol)

60. Phosphatidylglycerol synthase (n-C14:0) (rxn09109_c), EC 2.7.8.5
   Glycerol-3-phosphate + CDP-1,2-ditetradecanoylglycerol → CMP + Phosphatidylglycerophosphate ditetradecanoyl  (cytosol)

61. Phosphatidate phosphatase (n-C14:0) (rxn09063_c), EC 3.1.3.4
   H2O + 1,2-ditetradecanoyl-sn-glycerol 3-phosphate → Phosphate + H+ + 1,2-Diacyl-sn-glycerol ditetradecanoyl  (cytosol)

62. myristoyl-UDP-glucosyltransferase (monoglucosyl) (rxn10281_c)
   1,2-Diacyl-sn-glycerol ditetradecanoyl + UDP-glucose → Monoglucosyl-1,2 dimyristoylglycerol + UDP  (cytosol)

63. myristoyl-UDP-glucosyltransferase (diglucosyl) (rxn10272_c)
   UDP-glucose + Monoglucosyl-1,2 dimyristoylglycerol → UDP + Diglucosyl-1,2 dimyristoylglycerol  (cytosol)

64. phosphoribosylaminoimidazole carboxylase (ATP-dependent) (rxn10053_c)
   H2O + ATP + CO2 + AIR → ADP + Phosphate + 2 H+ + 5'-Phosphoribosyl-4-carboxy-5-aminoimidazole  (cytosol)

65. Cofactor Pool (cofactor_rxn)
   0.005 Mn2+ + 0.005 Na+ + 0.005 BIOT + 0.005 PAN + 0.005 Pyridoxol + 0.005 Folate + 0.005 Nicotinamide + 0.005 ABEE + 0.005 Riboflavin + 0.005 Thiamin + 0.005 Co2+ + 0.005 Mg + 0.005 Ca2+ + 0.005 Fe2+ + 0.005 K+ + 0.005 Cl- + 0.005 Acetyl-CoA + 0.0005 CoA + 0.0005 FAD + 0.005 NAD + 0.005 NADH + 0.005 NADP + 0.005 NADPH + 0.005 ATP + 0.005 ADP + 0.5 Phosphate + 0.005 PPi + 0.005 GTP + 0.005 GDP → Cofactor Pool  (cytosol)

66. fatty-acyl-CoA synthase (n-C18:0CoA) (rxn09427_c)
   2 NADPH + 3 H+ + Malonyl-CoA + Palmitoyl-CoA → H2O + 2 NADP + CoA + CO2 + strcoa  (cytosol)

67. stearoyl-1-acylglycerol-3-phosphate O-acyltransferase (rxn10213_c), EC 2.3.1.51
   H+ + strcoa + 1-octadecanoyl-sn-glycerol 3-phosphate → 1,2-dioctadecanoyl-sn-glycerol 3-phosphate + CoA  (cytosol)

68. CDP-diacylglycerol synthetase (n-C18:0) (rxn08311_c), EC 2.7.7.41
   CTP + 1,2-dioctadecanoyl-sn-glycerol 3-phosphate → PPi + H+ + CDP-1,2-dioctadecanoylglycerol  (cytosol)

69. Phosphatidylglycerol synthase (n-C18:0) (rxn09113_c), EC 2.7.8.5
   CDP-1,2-dioctadecanoylglycerol + Glycerol-3-phosphate → CMP + Phosphatidylglycerophosphate dioctadecanoyl  (cytosol)

70. phosphatidylglycerol phosphate phosphatase (n-C18:0) (rxn09106_c), EC 3.1.3.27
   Phosphatidylglycerophosphate dioctadecanoyl + H2O → Phosphatidylglycerol dioctadecanoyl + Phosphate + H+  (cytosol)

71. RNA transcription (rna_rxn)
   0.5 CTP + 0.5 UTP + 2 ATP + 0.5 GTP + H2O → RNA transcription + 2 ADP + 2 Phosphate + PPi  (cytosol)

72. 4-amino-2-methyl-5-phosphomethylpyrimidine synthetase (rxn10095_c)
   H2O + AIR → 2 Formate + 4 H+ + 4-Amino-5-phosphomethyl-2-methylpyrimidine  (cytosol)

73. Hydrogen selenide:NADP+ oxidoreductase (rxn06418_c), EC 1.8.1.2
   3 H2O + 3 NADPH + Selenide → 3 NADP + 10 H+ + Selenite  (cytosol)

74. AMP,sulfite:(acceptor) oxidoreductase (rxn13994_c), EC 1.8.99.2
   AMP + 2 Cytochrome c3+ + Selenite ⇌ 2 Cytochrome c2+ + Adenylylselenate  (cytosol)
   Genes: ruj:E5Z56_09525

75. Cytochrome C Oxidase (rxn33884_c), EC 1.7.2.1, 1.9.3.1
   4 Cytochrome c2+ + O2 + 4 H+ ⇌ 4 Cytochrome c3+ + 2 H2O  (cytosol)
   Genes: hhy:Halhy_4875

76. Thiosulfate:ferricytochrome-c oxidoreductase (rxn00023_c), EC 1.8.2.2
   2 H2S2O3 + 2 Cytochrome c3+ → Tetrathionate + 2 H+ + 2 Cytochrome c2+  (cytosol)

77. ATP:adenylylsulfate 3'-phosphotransferase (rxn03372_c), EC 2.7.1.25
   Adenylylselenate + ATP ⇌ 3'-Phosphoadenylylselenate + ADP + H+  (cytosol)
   Genes: aar:Acear_2132 or bra:BRADO1063 or nde:NIDE0411 or apb:SAR116_1532 or fer:FNB15_04195

Genes: pfus:ADJ77_02985, neo:CYG48_15155, pdn:HMPREF9137_0235, pdn:HMPREF9137_0236, pfla:Pflav_073950, aso:SFBmNL_00249, lys:LBYS11_15145, pdn:HMPREF9137_2497, stj:SALIVA_1009, kzo:NCTC404_02059, afla:FHG64_01435, rhj:HZY79_12550, pdn:HMPREF9137_1510, bth:BT_0155, stq:Spith_2022, pdn:HMPREF9137_0678, pdn:HMPREF9137_0674, pek:FFJ24_001360, pseg:D3H65_14115, sbx:CA265_01480, gsb:GSUB_10625, tjr:TherJR_1765, acaa:ACAN_0617, tam:Theam_0166, arv:C7N77_07575, pdn:HMPREF9137_0727, pdn:HMPREF9137_0735, pdn:HMPREF9137_1481, pdn:HMPREF9137_0421, gct:GC56T3_2854, pdn:HMPREF9137_1000, psf:PSE_3210, pdn:HMPREF9137_1405, aar:Acear_2132, bra:BRADO1063, nde:NIDE0411, apb:SAR116_1532, fer:FNB15_04195, bvs:BARVI_07710, pdn:HMPREF9137_2369, bic:LMTR13_10810, hhy:Halhy_4875, pdn:HMPREF9137_0214, ruj:E5Z56_09525, nbl:GJV52_11805, rpc:RPC_0660, pdn:HMPREF9137_2189, kst:KSMBR1_2007, dal:Dalk_2742, pdn:HMPREF9137_1071, pdn:HMPREF9137_0566, lrs:PX52LOC_03356, fmg:HYN48_03960, pdn:HMPREF9137_1735, alus:STSP2_02529, lpy:FIV34_05665, pdn:HMPREF9137_2183, tpi:TREPR_3204, pdn:HMPREF9137_0362, fjo:Fjoh_4906, pdn:HMPREF9137_1429, pdn:HMPREF9137_1430, pdn:HMPREF9137_0542, pdn:HMPREF9137_0543, pdn:HMPREF9137_1431, pdn:HMPREF9137_1432, pary:A4V02_09075, pdn:HMPREF9137_1998, lli:uc509_1501, bxy:BXY_01710, bbt:BBta_1068, pdn:HMPREF9137_1194, pdn:HMPREF9137_0206, mana:MAMMFC1_02625, odi:ODI_R2116, pdn:HMPREF9137_1465, lagg:B0E33_10030, pdn:HMPREF9137_1953, this:HZT40_01845, fbl:Fbal_0446, pmu:PM0775, pdn:HMPREF9137_0254, pdn:HMPREF9137_1951, stq:Spith_0081, pdn:HMPREF9137_0431, pdn:HMPREF9137_0438, mfo:Metfor_0144, atm:ANT_22050, van:VAA_03252, arca:HC352_08700